Nitrotoluene degradation in Pseudomonas aeruginosa DK2
Subsystem of Path2Models BMID000000142746, a genome-scale metabolic model of Pseudomonas aeruginosa DK2. It holds 3 reactions and 2 genes.
The model assigns no subsystems; reactions are grouped by the KEGG pathway of their KEGG reaction, so a group may be only a fragment of its pathway. Arrows are two-way because the pipeline did not curate directions.

1. R08042 (MNXR17785_i), EC 1.-.-.-
   H2O + 2-hydroxylamino-4,6-dinitrotoluene + 2 NAD(+) ⇌ 2 H(+) + 2 NADH(2-) + 2,4,6-trinitrotoluene  (intracellular)
   Genes: PADK2_09705 or PADK2_18970

2. R08017 (MNXR17762_i), EC 1.-.-.-
   2 H(+) + 2 NADH(2-) + 2,4,6-trinitrotoluene ⇌ 4-hydroxylamino-2,6-dinitrotoluene + H2O + 2 NAD(+)  (intracellular)
   Genes: PADK2_09705 or PADK2_18970

3. R08014 (MNXR8970_i), EC 1.-.-.-, 1.7.1.-
   2 H(+) + 2,4,6-trinitrotoluene + 2 NADPH ⇌ 4-hydroxylamino-2,6-dinitrotoluene + H2O + 2 NADP(+)  (intracellular)
   Genes: PADK2_09705 or PADK2_18970